One subsystem of Path2Models BMID000000140955, a genome-scale metabolic model of Leptotrichia buccalis (strain ATCC 14201 / DSM 1135 / JCM 12969 / NCTC 10249): 18 reactions and 36 genes.
The model assigns no subsystems; reactions are grouped by the KEGG pathway of their KEGG reaction, so a group may be only a fragment of its pathway. Arrows are two-way because the pipeline did not curate directions.

reaction | equation | compartment | EC | gene rule | PMID
D-fructose-1,6-bisphosphate D-glyceraldehyde-3-phosphate-lyase (glycerone-phosphate-forming) | D-fructofuranose 1,6-bisphosphate(4-) <-> D-glyceraldehyde 3-phosphate + glycerone phosphate | intracellular | 4.1.2.13 | Lebu_1787 or Lebu_2198 or MetaCyc_GHCR_1815_MONOMER or MetaCyc_GHCR_2255_MONOMER | -
D-glyceraldehyde 3-phosphate:NADP+ oxidoreductase | H2O + NADP(+) + D-glyceraldehyde 3-phosphate <-> 2 H(+) + 3-phospho-D-glycerate + NADPH | intracellular | 1.2.1.9 | Lebu_2077 | -
2-deoxy-D-ribose-5-phosphate acetaldehyde-lyase (D-glyceraldehyde-3-phosphate-forming) | D-glyceraldehyde 3-phosphate + acetaldehyde <-> 2-deoxy-D-ribofuranose 5-phosphate(2-) | intracellular | 4.1.2.4 | Lebu_0711 or MetaCyc_GHCR_737_MONOMER | -
R02750 | H(+) + 2-deoxy-D-ribofuranose 5-phosphate(2-) + ADP <-> ATP + Deoxyribose | intracellular | 2.7.1.15 | Lebu_1570 | -
2-deoxy-D-ribose 1-phosphate 1,5-phosphomutase | 2-deoxy-alpha-D-ribose 1-phosphate(2-) <-> 2-deoxy-D-ribofuranose 5-phosphate(2-) | intracellular | 5.4.2.7 | Lebu_0728 or MetaCyc_GHCR_754_MONOMER | -
Sedoheptulose-7-phosphate:D-glyceraldehyde-3-phosphate glycolaldehyde transferase | sedoheptulose 7-phosphate(2-) + D-glyceraldehyde 3-phosphate <-> D-xylulose 5-phosphate(2-) + D-ribose 5-phosphate | intracellular | 2.2.1.1 | Lebu_1006 or Lebu_1007 or Lebu_1901 or Lebu_1902 or MetaCyc_GHCR_564_MONOMER or MetaCyc_GHCR_1032_MONOMER or MetaCyc_GHCR_1033_MONOMER or MetaCyc_GHCR_1940_MONOMER or MetaCyc_GHCR_1941_MONOMER | -
ATP:D-ribose-5-phosphate diphosphotransferase | H(+) + AMP + 5-phosphoribosyl diphosphate <-> ATP + D-ribose 5-phosphate | intracellular | 2.7.6.1 | Lebu_2018 or Lebu_2159 or MetaCyc_GHCR_2058_MONOMER or MetaCyc_GHCR_2216_MONOMER | -
D-Ribose 1,5-phosphomutase | alpha-D-ribose 1-phosphate(2-) <-> D-ribose 5-phosphate | intracellular | 5.4.2.2, 5.4.2.7 | Lebu_0728 or Lebu_2089 or MetaCyc_GHCR_754_MONOMER | -
ATP:D-ribose 5-phosphotransferase | H(+) + ADP + D-ribose 5-phosphate <-> ATP + beta-D-ribose | intracellular | 2.7.1.15 | Lebu_1570 | -
D-ribose-5-phosphate aldose-ketose-isomerase | D-ribulose 5-phosphate(2-) <-> D-ribose 5-phosphate | intracellular | 5.3.1.20, 5.3.1.6 | Lebu_1155 or Lebu_1298 or MetaCyc_GHCR_1325_MONOMER | -
D-Ribulose-5-phosphate 3-epimerase | D-xylulose 5-phosphate(2-) <-> D-ribulose 5-phosphate(2-) | intracellular | 5.1.3.1 | Lebu_2192 or MetaCyc_GHCR_2249_MONOMER | -
D-Fructose 6-phosphate:D-glyceraldehyde-3-phosphate glycolaldehyde transferase | D-xylulose 5-phosphate(2-) + D-erythrose 4-phosphate(2-) <-> D-glyceraldehyde 3-phosphate + beta-D-fructofuranose 6-phosphate(2-) | intracellular | 2.2.1.1 | Lebu_1006 or Lebu_1007 or Lebu_1901 or Lebu_1902 or MetaCyc_GHCR_564_MONOMER or MetaCyc_GHCR_1032_MONOMER or MetaCyc_GHCR_1033_MONOMER or MetaCyc_GHCR_1940_MONOMER or MetaCyc_GHCR_1941_MONOMER | -
sedoheptulose-7-phosphate:D-glyceraldehyde-3-phosphate glyceronetransferase | D-erythrose 4-phosphate(2-) + beta-D-fructofuranose 6-phosphate(2-) <-> sedoheptulose 7-phosphate(2-) + D-glyceraldehyde 3-phosphate | intracellular | 2.2.1.2 | Lebu_1950 or MetaCyc_GHCR_1990_MONOMER | -
ATP:D-fructose-6-phosphate 1-phosphotransferase | H(+) + D-fructofuranose 1,6-bisphosphate(4-) + ADP <-> ATP + beta-D-fructofuranose 6-phosphate(2-) | intracellular | 2.7.1.11 | Lebu_0873 or MetaCyc_GHCR_899_MONOMER | -
alpha-D-Glucose 6-phosphate ketol-isomerase | beta-D-fructofuranose 6-phosphate(2-) <-> alpha-D-glucose 6-phosphate(2-) | intracellular | 5.3.1.9 | Lebu_2138 or MetaCyc_GHCR_2191_MONOMER | -
alpha-D-Glucose 6-phosphate ketol-isomerase | alpha-D-glucose 6-phosphate(2-) <-> beta-D-glucose 6-phosphate(2-) | intracellular | 5.1.3.15, 5.3.1.9 | Lebu_2138 | -
D-Fructose-1,6-bisphosphate 1-phosphohydrolase | H2O + D-fructofuranose 1,6-bisphosphate(4-) <-> beta-D-fructofuranose 6-phosphate(2-) + phosphate | intracellular | 3.1.3.11 | Lebu_0873 or MetaCyc_GHCR_798_MONOMER | -
ADP:D-fructose-6-phosphate 1-phosphotransferase | H(+) + AMP + D-fructofuranose 1,6-bisphosphate(4-) <-> ADP + beta-D-fructofuranose 6-phosphate(2-) | intracellular | 2.7.1.146 | Lebu_0873 | -

Genes: Lebu_1787, Lebu_2198, MetaCyc_GHCR_1815_MONOMER, MetaCyc_GHCR_2255_MONOMER, Lebu_0873, MetaCyc_GHCR_899_MONOMER, Lebu_2138, MetaCyc_GHCR_2191_MONOMER, Lebu_2077, Lebu_1570, Lebu_0728, MetaCyc_GHCR_754_MONOMER, Lebu_0711, MetaCyc_GHCR_737_MONOMER, Lebu_2018, Lebu_2159, MetaCyc_GHCR_2058_MONOMER, MetaCyc_GHCR_2216_MONOMER, Lebu_2089, Lebu_1006, Lebu_1007, Lebu_1901, Lebu_1902, MetaCyc_GHCR_564_MONOMER, MetaCyc_GHCR_1032_MONOMER, MetaCyc_GHCR_1033_MONOMER, MetaCyc_GHCR_1940_MONOMER, MetaCyc_GHCR_1941_MONOMER, Lebu_1155, Lebu_1298, MetaCyc_GHCR_1325_MONOMER, Lebu_2192, MetaCyc_GHCR_2249_MONOMER, Lebu_1950, MetaCyc_GHCR_1990_MONOMER, MetaCyc_GHCR_798_MONOMER

Subsystem: Pentose phosphate pathway